Cardiolipin Biosynthesis CL(a-13:0/a-21:0/i-17:0/i-16:0) (SMP0044819, PW045723)

Organism: Homo sapiens
Category: Disease

Summary:
Cardiolipin (CL) is an important component of the inner mitochondrial membrane where it constitutes about 20% of the total lipid composition. It is essential for the optimal function of numerous enzymes that are involved in mitochondrial energy metabolism. (Wikipedia) Cardiolipin biosynthesis occurs mainly in the mitochondria, but there also exists an alternative synthesis route for CDP-diacylglycerol that takes place in the endoplasmic reticulum. This second route may supplement this pathway. All membrane-localized enzymes are coloured dark green in the image. First, dihydroxyacetone phosphate (or glycerone phosphate) from glycolysis is used by the cytosolic enzyme glycerol-3-phosphate dehydrogenase [NAD(+)] to synthesize sn-glycerol 3-phosphate. Second, the mitochondrial outer membrane enzyme glycerol-3-phosphate acyltransferase esterifies an acyl-group to the sn-1 position of sn-glycerol 3-phosphate to form 1-acyl-sn-glycerol 3-phosphate (lysophosphatidic acid or LPA). Third, the enzyme 1-acyl-sn-glycerol-3-phosphate acyltransferase converts LPA into phosphatidic acid (PA or 1,2-diacyl-sn-glycerol 3-phosphate) by esterifying an acyl-group to the sn-2 position of the glycerol backbone. PA is then transferred to the inner mitochondrial membrane to continue cardiolipin synthesis. Fourth, magnesium-dependent phosphatidate cytidylyltransferase catalyzes the conversion of PA into CDP-diacylglycerol. Fifth, CDP-diacylglycerol--glycerol-3-phosphate 3-phosphatidyltransferase synthesizes phosphatidylglycerophosphate (PGP). Sixth, phosphatidylglycerophosphatase and protein-tyrosine phosphatase dephosphorylates PGP to form phosphatidylglycerol (PG). Last, cardiolipin synthase catalyzes the synthesis of cardiolipin by transferring a phosphatidyl group from a second CDP-diacylglycerol to PG. It requires a divalent metal cation cofactor. Newly synthesized cardiolipins undergo remodeling, a process carried out by the enzyme tafazzin. A mutated tafazzin gene disrupts this post-synthetic remodeling and causes Barth syndrome (BTHS), an X-linked human disease (PMID: 16973164). BTHS patients seem to lack acyl specificity and consequently, many potential cardiolipin species can exist (PMID: 16226238).

Proteins:
Phosphatidate cytidylyltransferase 2 (CDS2, O95674); Cardiolipin synthase (CRLS1, Q9UJA2); CDP-diacylglycerol--glycerol-3-phosphate 3-phosphatidyltransferase, mitochondrial (PGS1, Q32NB8); Glycerol-3-phosphate acyltransferase 1, mitochondrial (GPAM, Q9HCL2); Glycerol-3-phosphate dehydrogenase [NAD(+)], cytoplasmic (GPD1, P21695); Phosphatidylglycerophosphatase and protein-tyrosine phosphatase 1 (PTPMT1, Q8WUK0); 1-acyl-sn-glycerol-3-phosphate acyltransferase epsilon (AGPAT5, Q9NUQ2)

Metabolites:
Anteisoheneicosanoyl-CoA; Anteisotridecanoyl-CoA; CDP-DG(a-13:0/a-21:0); CDP-DG(i-17:0/i-16:0); CL(a-13:0/a-21:0/i-17:0/i-16:0); Coenzyme A; Cytidine monophosphate; Cytidine triphosphate; Dihydroxyacetone phosphate; Glycerol 3-phosphate; Hydrogen Ion; LPA(a-13:0/0:0); NAD; NADH; PA(a-13:0/a-21:0); PG(a-13:0/a-21:0); PGP(a-13:0/a-21:0); Phosphate; Pyrophosphate; Water

Reactions and transport:
1. NADH + Dihydroxyacetone phosphate + Hydrogen Ion => NAD + Glycerol 3-phosphate; enzyme: Glycerol-3-phosphate dehydrogenase [NAD(+)], cytoplasmic (GPD1)
2. Anteisotridecanoyl-CoA + Glycerol 3-phosphate => Coenzyme A + LPA(a-13:0/0:0); enzyme: Glycerol-3-phosphate acyltransferase 1, mitochondrial (GPAM)
3. Anteisoheneicosanoyl-CoA + LPA(a-13:0/0:0) => Coenzyme A + PA(a-13:0/a-21:0); enzyme: 1-acyl-sn-glycerol-3-phosphate acyltransferase epsilon (AGPAT5)
4. Cytidine triphosphate + PA(a-13:0/a-21:0) => CDP-DG(a-13:0/a-21:0) + Pyrophosphate; enzyme: Phosphatidate cytidylyltransferase 2 (CDS2); EC 2.7.7.41
5. CDP-DG(a-13:0/a-21:0) + Glycerol 3-phosphate => Cytidine monophosphate + PGP(a-13:0/a-21:0); enzyme: CDP-diacylglycerol--glycerol-3-phosphate 3-phosphatidyltransferase, mitochondrial (PGS1); EC 2.7.8.5
6. PGP(a-13:0/a-21:0) + Water => PG(a-13:0/a-21:0) + Phosphate; enzyme: Phosphatidylglycerophosphatase and protein-tyrosine phosphatase 1 (PTPMT1)
7. PG(a-13:0/a-21:0) + CDP-DG(i-17:0/i-16:0) => Cytidine monophosphate + CL(a-13:0/a-21:0/i-17:0/i-16:0); enzyme: Cardiolipin synthase (CRLS1)

Linked pathways:
Glycolysis via Dihydroxyacetone phosphate

References:
PMID 16678169, PMID 21173190, PMID 22409430, PMID 18238778, PMID 16460752, PMID 24549054, PMID 7772607, PMID 14702039, PMID 17974005